One subsystem of Ustilago Maydis Genome-Scale Metabolic Model (iAMB-RWTH-Aachen/Ustilago_maydis-GEM), a genome-scale metabolic model of Mycosarcoma maydis: 3 reactions and 7 genes.

1. L-tyrosine:pyruvate aminotransferase, EC 2.6.1.58
   L-tyrosine + pyruvate <=> 4-hydroxyphenylpyruvate + L-alanine  (cytoplasm)

2. 4.1.1.80-RXN
   H+ + 4-hydroxyphenylpyruvate => CO2 + (4-hydroxyphenyl)acetaldehyde  (cytoplasm)
   Genes: um03994

3. 4-Hydroxyphenylethanol:NAD+ oxidoreductase, EC 1.1.1.1
   H+ + (4-hydroxyphenyl)acetaldehyde + NADH => 4-tyrosol + NAD+  (cytoplasm)
   Genes: (um05644) or (um01984) or (um10605) or (um12340) or (um10077) or (um01885)

Subsystem: L-tyrosine degradation III